KBase model GCF_000706685.1: Pentose phosphate pathway
Organism: Staphylococcus xylosus
18 reactions and 18 genes.
The model file names no subsystems; reactions are grouped by the subsystem or pathway that their identifiers have in BiGG, VMH, KEGG or MetaCyc, so a group may be only a fragment of its pathway.

1. beta-D-Glucose:NAD+ 1-oxoreductase (rxn01108_c0), EC 1.1.1.118, 1.1.1.47
   NAD + beta-D-Glucose <-> NADH + H+ + Gluconolactone  (cytosol)
   Genes: BE24_RS08395

2. beta-D-Glucose:NADP+ 1-oxoreductase (rxn01109_c0), EC 1.1.1.119, 1.1.1.47
   NADP + beta-D-Glucose <-> NADPH + H+ + Gluconolactone  (cytosol)
   Genes: BE24_RS08395

3. ATP:D-ribose 5-phosphotransferase (rxn00772_c0), EC 2.7.1.15
   ATP + D-Ribose <-> ADP + H+ + ribose-5-phosphate  (cytosol)
   Genes: BE24_RS07865

4. D-ribose-5-phosphate aldose-ketose-isomerase (rxn00777_c0), EC 5.3.1.6
   ribose-5-phosphate <-> D-Ribulose5-phosphate  (cytosol)
   Genes: BE24_RS08815 or BE24_RS09005

5. D-Ribulose-5-phosphate 3-epimerase (rxn01116_c0), EC 5.1.3.1
   D-Ribulose5-phosphate <-> D-Xylulose5-phosphate  (cytosol)
   Genes: BE24_RS03215

6. Sedoheptulose-7-phosphate:D-glyceraldehyde-3-phosphate glycolaldehyde transferase (rxn01200_c0), EC 2.2.1.1
   Glyceraldehyde3-phosphate + Sedoheptulose7-phosphate <-> ribose-5-phosphate + D-Xylulose5-phosphate  (cytosol)
   Genes: BE24_RS03850

7. ATP:D-ribose-5-phosphate diphosphotransferase (rxn00770_c0), EC 2.7.6.1
   ATP + ribose-5-phosphate <-> AMP + H+ + PRPP  (cytosol)
   Genes: BE24_RS06815

8. D-Ribose 1,5-phosphomutase (rxn00778_c0), EC 5.4.2.2, 5.4.2.7
   Ribose 1-phosphate <-> ribose-5-phosphate  (cytosol)
   Genes: BE24_RS07840

9. D-arabino-hex-3-ulose-6-phosphate formaldehyde-lyase (D-ribulose-5-phosphate-forming) (rxn03643_c0), EC 4.1.2.43
   Formaldehyde + D-Ribulose5-phosphate <-> D-arabino-6-Phospho-hex-3-ulose  (cytosol)
   Genes: BE24_RS00565

10. ATP:2-dehydro-3-deoxy-D-gluconate 6-phosphotransferase (rxn01123_c0), EC 2.7.1.178, 2.7.1.45
   ATP + 2-keto-3-deoxygluconate <-> ADP + H+ + 2-Keto-3-deoxy-6-phosphogluconate  (cytosol)
   Genes: BE24_RS00315

11. 2-dehydro-3-deoxy-D-gluconate-6-phosphate D-glyceraldehyde-3-phosphate-lyase (rxn03884_c0), EC 4.1.2.-, 4.1.2.14
   2-Keto-3-deoxy-6-phosphogluconate <-> Pyruvate + Glyceraldehyde3-phosphate  (cytosol)
   Genes: BE24_RS00310 and BE24_RS09590

12. 2-deoxy-D-ribose-5-phosphate acetaldehyde-lyase (D-glyceraldehyde-3-phosphate-forming) (rxn00784_c0), EC 4.1.2.4
   deoxyribose-5-phosphate <-> Acetaldehyde + Glyceraldehyde3-phosphate  (cytosol)
   Genes: BE24_RS07850

13. 2-Deoxy-D-ribose 1-phosphate 1,5-phosphomutase (rxn01986_c0), EC 5.4.2.7
   deoxyribose-1-phosphate <-> deoxyribose-5-phosphate  (cytosol)
   Genes: BE24_RS07840

14. Deoxyribokinase (rxn01987_c0), EC 2.7.1.15
   ADP + H+ + deoxyribose-5-phosphate <-> ATP + Thyminose  (cytosol)
   Genes: BE24_RS07865

15. ATP:D-Gluconate 6-phosphotransferase (rxn01275_c0), EC 2.7.1.12
   ATP + GLCN <-> ADP + H+ + 6-Phospho-D-gluconate  (cytosol)
   Genes: BE24_RS04265 and BE24_RS09635

16. 6-Phospho-D-gluconate:NADP+ 2-oxidoreductase (decarboxylating) (rxn01115_c0), EC 1.1.1.351, 1.1.1.44
   NADP + 6-Phospho-D-gluconate -> NADPH + CO2 + D-Ribulose5-phosphate  (cytosol)
   Genes: BE24_RS04705

17. beta-D-Glucose-6-phosphate:NADP+ 1-oxoreductase (rxn01975_c0), EC 1.1.1.49
   NADP + beta-D-Glucose 6-phosphate <-> NADPH + H+ + 6-phospho-D-glucono-1-5-lactone  (cytosol)
   Genes: BE24_RS04685

18. 6-Phospho-D-glucono-1,5-lactone lactonohydrolase (rxn01476_c0), EC 3.1.1.31
   H2O + 6-phospho-D-glucono-1-5-lactone -> H+ + 6-Phospho-D-gluconate  (cytosol)
   Genes: BE24_RS07235

Genes: BE24_RS08395, BE24_RS00310, BE24_RS09590, BE24_RS08815, BE24_RS09005, BE24_RS07865, BE24_RS00315, BE24_RS03215, BE24_RS00565, BE24_RS07235, BE24_RS07840, BE24_RS07850, BE24_RS06815, BE24_RS04705, BE24_RS03850, BE24_RS04265, BE24_RS09635, BE24_RS04685